Fatty acid synthesis in Brevundimonas bacteroides DSM 4726
Subsystem of AGORA 1.03 Brevundimonas bacteroides DSM 4726, a genome-scale metabolic model of Brevundimonas bacteroides DSM 4726. It holds 136 reactions and 18 genes.

- (R)-3-hydroxy-cis-dodec-5-enoyl-[acyl-carrier protein] → H2O + trans-3-cis-5-dodecenoyl-[acyl-carrier protein] in the cytosol. 3-hydroxyacyl-[acyl-carrier-protein] dehydratase (n-C12:1) (EC 4.2.1.61), no gene assigned.
- (R)-3-hydroxy-cis-myristol-7-eoyl-[acyl-carrier protein] → H2O + trans-3-cis-7-myristoleoyl-[acyl-carrier protein] in the cytosol. 3-hydroxyacyl-[acyl-carrier-protein] dehydratase (n-C14:1) (EC 4.2.1.61), no gene assigned.
- (R)-3-hydroxy-cis-palm-9-eoyl-[acyl-carrier protein] → H2O + trans-3-cis-9-palmitoleoyl-[acyl-carrier protein] in the cytosol. 3-hydroxyacyl-[acyl-carrier-protein] dehydratase (n-C16:1) (EC 4.2.1.61), no gene assigned.
- (R)-3-hydroxy-cis-vacc-11-enoyl-[acyl-carrier protein] → H2O + trans-3-cis-11-vacceoyl-[acyl-carrier protein] in the cytosol. 3-hydroxyacyl-[acyl-carrier-protein] dehydratase (n-C18:1) (EC 4.2.1.61), no gene assigned.
- cis-dec-3-enoyl-[acyl-carrier protein] (n-C10:1) + H+ + Malonyl-[acyl-carrier protein] → 3-oxo-cis-dodec-5-enoyl-[acyl-carrier protein] + acyl carrier protein + CO2 in the cytosol. 3-oxoacyl-[acyl-carrier-protein] synthase (n-C12:1) (EC 2.3.1.41), no gene assigned.
- acyl carrier protein + ATP + octadecanoate (n-C18:0) → AMP + Octadecanoyl-ACP (n-C18:0ACP) + Diphosphate in the cytosol. acyl-[acyl-carrier-protein] synthetase  (n-C18:0) (EC 6.2.1.20), no gene assigned.
- cis-dodec-5-enoyl-[acyl-carrier protein] (n-C12:1) + H+ + Malonyl-[acyl-carrier protein] → 3-oxo-cis-myristol-7-eoyl-[acyl-carrier protein] + acyl carrier protein + CO2 in the cytosol. 3-oxoacyl-[acyl-carrier-protein] synthase (n-C14:1) (EC 2.3.1.41), no gene assigned.
- H+ + Malonyl-[acyl-carrier protein] + cis-tetradec-7-enoyl-[acyl-carrier protein] (n-C14:1) → 3-oxo-cis-palm-9-eoyl-[acyl-carrier protein] + acyl carrier protein + CO2 in the cytosol. 3-oxoacyl-[acyl-carrier-protein] synthase (n-C16:1) (EC 2.3.1.41), no gene assigned.
- H+ + cis-hexadec-9-enoyl-[acyl-carrier protein] (n-C16:1) + Malonyl-[acyl-carrier protein] → 3-oxo-cis-vacc-11-enoyl-[acyl-carrier protein] + acyl carrier protein + CO2 in the cytosol. 3-oxoacyl-[acyl-carrier-protein] synthase (n-C18:1) (EC 2.3.1.179), no gene assigned.
- 2-methylpropionyl-ACP,isobutyryl-ACP + H+ + Malonyl-[acyl-carrier protein] → 4-methyl-3-oxo-pentanoyl-ACP + acyl carrier protein + CO2 in the cytosol. 2-methylpropionyl-ACPmalonyl-[acyl-carrier-protein] C-acyltransferase (decarboxylating), encoded by (g.240103.CDS.1784 or g.240103.CDS.1702) and g.240103.CDS.296.
- 4-methyl-3-oxo-pentanoyl-ACP + H+ + NADPH ⇌ 4-methyl-3-hydroxy-pentanoyl-ACP + NADP+ in the cytosol. 4-methyl-3-oxo-pentanoyl-ACPNADP+ oxidoreductase, encoded by g.240103.CDS.433 or g.240103.CDS.3058 or g.240103.CDS.1850 or g.240103.CDS.3110 or g.240103.CDS.2795 or g.240103.CDS.2157 or g.240103.CDS.500 or g.240103.CDS.942 or g.240103.CDS.2047.
- 3-methylbutanoyl-ACP,isovaleryl-ACP + H+ + Malonyl-[acyl-carrier protein] → 5-methyl-3-oxo-hexanoyl-ACP + acyl carrier protein + CO2 in the cytosol. 3-methylbutanoyl-ACPmalonyl-[acyl-carrier-protein] C-acyltransferase (decarboxylating), encoded by g.240103.CDS.296 and (g.240103.CDS.1784 or g.240103.CDS.1702).
- 5-methyl-3-oxo-hexanoyl-ACP + H+ + NADPH ⇌ 5-methyl-3-hydroxy-hexanoyl-ACP + NADP+ in the cytosol. 5-methyl-3-oxo-hexanoyl-ACPNADP+ oxidoreductase, encoded by g.240103.CDS.942 or g.240103.CDS.2047 or g.240103.CDS.2157 or g.240103.CDS.500 or g.240103.CDS.3058 or g.240103.CDS.1850 or g.240103.CDS.3110 or g.240103.CDS.2795 or g.240103.CDS.433.
- 5-methyl-3-hydroxy-hexanoyl-ACP → 5-methyl-trans-hex-2-enoyl-ACP + H2O in the cytosol. 5-methyl-3-hydroxy-hexanoyl-ACP hydro-lyase, encoded by unknown gene.
- 5-methyl-trans-hex-2-enoyl-ACP + H+ + NADH → 5-methyl-hexanoyl-ACP + NAD+ in the cytosol. 5-methyl-trans-hex-2-enoyl-ACPNAD+ oxidoreductase (A-specific), encoded by g.240103.CDS.1635.
- 5-methyl-hexanoyl-ACP + H+ + Malonyl-[acyl-carrier protein] → 7-methyl-3-oxo-octanoyl-ACP + acyl carrier protein + CO2 in the cytosol. 5-methyl-hexanoyl-ACPmalonyl-[acyl-carrier-protein] C-acyltransferase (decarboxylating), encoded by g.240103.CDS.296 and (g.240103.CDS.1702 or g.240103.CDS.1784).
- 7-methyl-3-oxo-octanoyl-ACP + H+ + NADPH ⇌ 7-methyl-3-hydroxy-octanoyl-ACP + NADP+ in the cytosol. 7-methyl-3-oxo-octanoyl-ACPNADP+ oxidoreductase, encoded by g.240103.CDS.2047 or g.240103.CDS.942 or g.240103.CDS.2157 or g.240103.CDS.500 or g.240103.CDS.2795 or g.240103.CDS.3110 or g.240103.CDS.1850 or g.240103.CDS.3058 or g.240103.CDS.433.
- 7-methyl-3-hydroxy-octanoyl-ACP → 7-methyl-trans-oct-2-enoyl-ACP + H2O in the cytosol. 7-methyl-3-hydroxy-octanoyl-ACP hydro-lyase, encoded by unknown gene.
- 7-methyl-trans-oct-2-enoyl-ACP + H+ + NADH → 7-methyl-octanoyl-ACP + NAD+ in the cytosol. 7-methyl-trans-oct-2-enoyl-ACPNAD+ oxidoreductase (A-specific), encoded by g.240103.CDS.1635.
- 7-methyl-octanoyl-ACP + H+ + Malonyl-[acyl-carrier protein] → 9-methyl-3-oxo-decanoyl-ACP + acyl carrier protein + CO2 in the cytosol. 7-methyl-octanoyl-ACPmalonyl-[acyl-carrier-protein] C-acyltransferase (decarboxylating), encoded by g.240103.CDS.296 and (g.240103.CDS.1702 or g.240103.CDS.1784).
- 9-methyl-3-oxo-decanoyl-ACP + H+ + NADPH ⇌ 9-methyl-3-hydroxy-decanoyl-ACP + NADP+ in the cytosol. 9-methyl-3-oxo-decanoyl-ACPNADP+ oxidoreductase, encoded by g.240103.CDS.500 or g.240103.CDS.2157 or g.240103.CDS.942 or g.240103.CDS.2047 or g.240103.CDS.433 or g.240103.CDS.3058 or g.240103.CDS.1850 or g.240103.CDS.3110 or g.240103.CDS.2795.
- 9-methyl-3-hydroxy-decanoyl-ACP → 9-methyl-trans-dec-2-enoyl-ACP + H2O in the cytosol. 9-methyl-3-hydroxy-decanoyl-ACP hydro-lyase, encoded by unknown gene.
- 9-methyl-trans-dec-2-enoyl-ACP + H+ + NADH → 9-methyl-decanoyl-ACP + NAD+ in the cytosol. 9-methyl-trans-dec-2-enoyl-ACPNAD+ oxidoreductase (A-specific), encoded by g.240103.CDS.1635.
- 9-methyl-decanoyl-ACP + H+ + Malonyl-[acyl-carrier protein] → 11-methyl-3-oxo-dodecanoyl-ACP + acyl carrier protein + CO2 in the cytosol. 9-methyl-decanoyl-ACPmalonyl-[acyl-carrier-protein] C-acyltransferase (decarboxylating), encoded by (g.240103.CDS.1702 or g.240103.CDS.1784) and g.240103.CDS.296.
- 11-methyl-3-oxo-dodecanoyl-ACP + H+ + NADPH ⇌ 11-methyl-3-hydroxy-dodecanoyl-ACP + NADP+ in the cytosol. 11-methyl-3-oxo-dodecanoyl-ACPNADP+ oxidoreductase, encoded by g.240103.CDS.433 or g.240103.CDS.1850 or g.240103.CDS.3058 or g.240103.CDS.2795 or g.240103.CDS.3110 or g.240103.CDS.2157 or g.240103.CDS.500 or g.240103.CDS.942 or g.240103.CDS.2047.
- 11-methyl-3-hydroxy-dodecanoyl-ACP → 11-methyl-trans-dodec-2-enoyl-ACP + H2O in the cytosol. 11-methyl-3-hydroxy-dodecanoyl-ACP hydro-lyase, encoded by unknown gene.
- 11-methyl-trans-dodec-2-enoyl-ACP + H+ + NADH → 11-methyl-dodecanoyl-ACP + NAD+ in the cytosol. 11-methyl-trans-dodec-2-enoyl-ACPNAD+ oxidoreductase (A-specific), encoded by g.240103.CDS.1635.
- 11-methyl-dodecanoyl-ACP + H+ + Malonyl-[acyl-carrier protein] → 13-methyl-3-oxo-tetra-decanoyl-ACP + acyl carrier protein + CO2 in the cytosol. 11-methyl-dodecanoyl-ACPmalonyl-[acyl-carrier-protein] C-acyltransferase (decarboxylating), encoded by g.240103.CDS.296 and (g.240103.CDS.1784 or g.240103.CDS.1702).
- 13-methyl-3-oxo-tetra-decanoyl-ACP + H+ + NADPH ⇌ 13-methyl-3-hydroxy-tetra-decanoyl-ACP + NADP+ in the cytosol. 13-methyl-3-oxo-tetra-decanoyl-ACPNADP+ oxidoreductase, encoded by g.240103.CDS.3058 or g.240103.CDS.1850 or g.240103.CDS.3110 or g.240103.CDS.2795 or g.240103.CDS.433 or g.240103.CDS.942 or g.240103.CDS.2047 or g.240103.CDS.2157 or g.240103.CDS.500.
- 13-methyl-3-hydroxy-tetra-decanoyl-ACP → 13-methyl-trans-tetra-dec-2-enoyl-ACP + H2O in the cytosol. 13-methyl-3-hydroxy-tetra-decanoyl-ACP hydro-lyase, encoded by unknown gene.
- 13-methyl-trans-tetra-dec-2-enoyl-ACP + H+ + NADH → 13-methyl-tetra-decanoyl-ACP + NAD+ in the cytosol. 13-methyl-trans-tetra-dec-2-enoyl-ACPNAD+ oxidoreductase (A-specific), encoded by g.240103.CDS.1635.
- 13-methyl-tetra-decanoyl-ACP + H+ + Malonyl-[acyl-carrier protein] → 15-methyl-3-oxo-hexa-decanoyl-ACP + acyl carrier protein + CO2 in the cytosol. 13-methyl-tetra-decanoyl-ACPmalonyl-[acyl-carrier-protein] C-acyltransferase (decarboxylating), encoded by (g.240103.CDS.1784 or g.240103.CDS.1702) and g.240103.CDS.296.
- 15-methyl-3-oxo-hexa-decanoyl-ACP + H+ + NADPH ⇌ 15-methyl-3-hydroxy-hexa-decanoyl-ACP + NADP+ in the cytosol. 15-methyl-3-oxo-hexa-decanoyl-ACPNADP+ oxidoreductase, encoded by g.240103.CDS.433 or g.240103.CDS.3058 or g.240103.CDS.1850 or g.240103.CDS.3110 or g.240103.CDS.2795 or g.240103.CDS.2157 or g.240103.CDS.500 or g.240103.CDS.942 or g.240103.CDS.2047.
- 15-methyl-3-hydroxy-hexa-decanoyl-ACP → 15-methyl-trans-hexa-dec-2-enoyl-ACP + H2O in the cytosol. 15-methyl-3-hydroxy-hexa-decanoyl-ACP hydro-lyase, encoded by unknown gene.
- 15-methyl-trans-hexa-dec-2-enoyl-ACP + H+ + NADH → 15-methyl-hexa-decanoyl-ACP + NAD+ in the cytosol. 15-methyl-trans-hexa-dec-2-enoyl-ACPNAD+ oxidoreductase (A-specific), encoded by g.240103.CDS.1635.
- 2-methylbutanoyl-ACP,2-methylbutyryl-ACP + H+ + Malonyl-[acyl-carrier protein] → 4-methyl-3-oxo-hexanoyl-ACP + acyl carrier protein + CO2 in the cytosol. 4-methyl-3-oxo-hexanoyl-ACPmalonyl-[acyl-carrier-protein] C-acyltransferase (decarboxylating), encoded by g.240103.CDS.296 and (g.240103.CDS.1784 or g.240103.CDS.1702).
- 4-methyl-3-oxo-hexanoyl-ACP + H+ + NADPH ⇌ 4-methyl-3-hydroxy-hexanoyl-ACP + NADP+ in the cytosol. 4-methyl-3-oxo-hexanoyl-ACPNADP+ oxidoreductase, encoded by g.240103.CDS.942 or g.240103.CDS.2047 or g.240103.CDS.2157 or g.240103.CDS.500 or g.240103.CDS.3058 or g.240103.CDS.1850 or g.240103.CDS.3110 or g.240103.CDS.2795 or g.240103.CDS.433.
- 4-methyl-3-hydroxy-hexanoyl-ACP → 4-methyl-trans-hex-2-enoyl-ACP + H2O in the cytosol. 4-methyl-3-hydroxy-hexanoyl-ACP hydro-lyase, encoded by unknown gene.
- 4-methyl-trans-hex-2-enoyl-ACP + H+ + NADH → 4-methyl-hexanoyl-ACP + NAD+ in the cytosol. 4-methyl-trans-hex-2-enoyl-ACPNAD+ oxidoreductase (A-specific), encoded by g.240103.CDS.1635.
- 4-methyl-hexanoyl-ACP + H+ + Malonyl-[acyl-carrier protein] → 6-methyl-3-oxo-octanoyl-ACP + acyl carrier protein + CO2 in the cytosol. 4-methyl-hexanoyl-ACPmalonyl-[acyl-carrier-protein] C-acyltransferase (decarboxylating), encoded by (g.240103.CDS.1784 or g.240103.CDS.1702) and g.240103.CDS.296.
- 6-methyl-3-oxo-octanoyl-ACP + H+ + NADPH ⇌ 6-methyl-3-hydroxy-octanoyl-ACP + NADP+ in the cytosol. 6-methyl-3-oxo-octanoyl-ACPNADP+ oxidoreductase, encoded by g.240103.CDS.1850 or g.240103.CDS.3058 or g.240103.CDS.2795 or g.240103.CDS.3110 or g.240103.CDS.433 or g.240103.CDS.942 or g.240103.CDS.2047 or g.240103.CDS.2157 or g.240103.CDS.500.
- 6-methyl-3-hydroxy-octanoyl-ACP → 6-methyl-trans-oct-2-enoyl-ACP + H2O in the cytosol. 6-methyl-3-hydroxy-octanoyl-ACP hydro-lyase, encoded by unknown gene.
- 6-methyl-trans-oct-2-enoyl-ACP + H+ + NADH → 6-methyl-octanoyl-ACP + NAD+ in the cytosol. 6-methyl-trans-oct-2-enoyl-ACPNAD+ oxidoreductase (A-specific), encoded by g.240103.CDS.1635.
- 6-methyl-octanoyl-ACP + H+ + Malonyl-[acyl-carrier protein] → 8-methyl-3-oxo-decanoyl-ACP + acyl carrier protein + CO2 in the cytosol. 6-methyl-octanoyl-ACPmalonyl-[acyl-carrier-protein] C-acyltransferase (decarboxylating), encoded by g.240103.CDS.296 and (g.240103.CDS.1784 or g.240103.CDS.1702).
- 8-methyl-3-oxo-decanoyl-ACP + H+ + NADPH ⇌ 8-methyl-3-hydroxy-decanoyl-ACP + NADP+ in the cytosol. 8-methyl-3-oxo-decanoyl-ACPNADP+ oxidoreductase, encoded by g.240103.CDS.433 or g.240103.CDS.1850 or g.240103.CDS.3058 or g.240103.CDS.2795 or g.240103.CDS.3110 or g.240103.CDS.2157 or g.240103.CDS.500 or g.240103.CDS.942 or g.240103.CDS.2047.
- 8-methyl-3-hydroxy-decanoyl-ACP → 8-methyl-trans-dec-2-enoyl-ACP + H2O in the cytosol. 8-methyl-3-hydroxy-decanoyl-ACP hydro-lyase, encoded by unknown gene.
- 8-methyl-trans-dec-2-enoyl-ACP + H+ + NADH → 8-methyl-decanoyl-ACP + NAD+ in the cytosol. 8-methyl-trans-dec-2-enoyl-ACPNAD+ oxidoreductase (A-specific), encoded by g.240103.CDS.1635.
- 8-methyl-decanoyl-ACP + H+ + Malonyl-[acyl-carrier protein] → 10-methyl-3-oxo-dodecanoyl-ACP + acyl carrier protein + CO2 in the cytosol. 8-methyl-decanoyl-ACPmalonyl-[acyl-carrier-protein] C-acyltransferase (decarboxylating), encoded by g.240103.CDS.296 and (g.240103.CDS.1784 or g.240103.CDS.1702).
- 10-methyl-3-oxo-dodecanoyl-ACP + H+ + NADPH ⇌ 10-methyl-3-hydroxy-dodecanoyl-ACP + NADP+ in the cytosol. 10-methyl-3-oxo-dodecanoyl-ACPNADP+ oxidoreductase, encoded by g.240103.CDS.3058 or g.240103.CDS.1850 or g.240103.CDS.3110 or g.240103.CDS.2795 or g.240103.CDS.433 or g.240103.CDS.942 or g.240103.CDS.2047 or g.240103.CDS.2157 or g.240103.CDS.500.
- 10-methyl-3-hydroxy-dodecanoyl-ACP → 10-methyl-trans-dodec-2-enoyl-ACP + H2O in the cytosol. 10-methyl-3-hydroxy-dodecanoyl-ACP hydro-lyase, encoded by unknown gene.
- 10-methyl-trans-dodec-2-enoyl-ACP + H+ + NADH → 10-methyl-dodecanoyl-ACP + NAD+ in the cytosol. 10-methyl-trans-dodec-2-enoyl-ACPNAD+ oxidoreductase (A-specific), encoded by g.240103.CDS.1635.
- 10-methyl-dodecanoyl-ACP + H+ + Malonyl-[acyl-carrier protein] → 12-methyl-3-oxo-tetra-decanoyl-ACP + acyl carrier protein + CO2 in the cytosol. 10-methyl-dodecanoyl-ACPmalonyl-[acyl-carrier-protein] C-acyltransferase (decarboxylating), encoded by (g.240103.CDS.1702 or g.240103.CDS.1784) and g.240103.CDS.296.
- 12-methyl-3-oxo-tetra-decanoyl-ACP + H+ + NADPH ⇌ 12-methyl-3-hydroxy-tetra-decanoyl-ACP + NADP+ in the cytosol. 12-methyl-3-oxo-tetra-decanoyl-ACPNADP+ oxidoreductase, encoded by g.240103.CDS.942 or g.240103.CDS.2047 or g.240103.CDS.500 or g.240103.CDS.2157 or g.240103.CDS.1850 or g.240103.CDS.3058 or g.240103.CDS.2795 or g.240103.CDS.3110 or g.240103.CDS.433.
- 12-methyl-3-hydroxy-tetra-decanoyl-ACP → 12-methyl-trans-tetra-dec-2-enoyl-ACP + H2O in the cytosol. 12-methyl-3-hydroxy-tetra-decanoyl-ACP hydro-lyase, encoded by unknown gene.
- 12-methyl-trans-tetra-dec-2-enoyl-ACP + H+ + NADH → 12-methyl-tetra-decanoyl-ACP + NAD+ in the cytosol. 12-methyl-trans-tetra-dec-2-enoyl-ACPNAD+ oxidoreductase (A-specific), encoded by g.240103.CDS.1635.
- 12-methyl-tetra-decanoyl-ACP + H+ + Malonyl-[acyl-carrier protein] → 14-methyl-3-oxo-hexa-decanoyl-ACP + acyl carrier protein + CO2 in the cytosol. 12-methyl-tetra-decanoyl-ACPmalonyl-[acyl-carrier-protein] C-acyltransferase (decarboxylating), encoded by (g.240103.CDS.1784 or g.240103.CDS.1702) and g.240103.CDS.296.
- 14-methyl-3-oxo-hexa-decanoyl-ACP + H+ + NADPH ⇌ 14-methyl-3-hydroxy-hexa-decanoyl-ACP + NADP+ in the cytosol. 14-methyl-3-oxo-hexa-decanoyl-ACPNADP+ oxidoreductase, encoded by g.240103.CDS.942 or g.240103.CDS.2047 or g.240103.CDS.2157 or g.240103.CDS.500 or g.240103.CDS.3058 or g.240103.CDS.1850 or g.240103.CDS.3110 or g.240103.CDS.2795 or g.240103.CDS.433.
- 14-methyl-3-hydroxy-hexa-decanoyl-ACP → 14-methyl-trans-hexa-dec-2-enoyl-ACP + H2O in the cytosol. 14-methyl-3-hydroxy-hexa-decanoyl-ACP hydro-lyase, encoded by unknown gene.
- 14-methyl-trans-hexa-dec-2-enoyl-ACP + H+ + NADH → 14-methyl-hexa-decanoyl-ACP + NAD+ in the cytosol. 14-methyl-trans-hexa-dec-2-enoyl-ACPNAD+ oxidoreductase (A-specific), encoded by g.240103.CDS.1635.
- 10-methyl-trans-undec-2-enoyl-ACP + H+ + NADH → 10-methyl-undecanoyl-ACP + NAD+ in the cytosol. 10-methyl-trans-undec-2-enoyl-ACPNAD+ oxidoreductase (A-specific), encoded by g.240103.CDS.1635.
- 10-methyl-undecanoyl-ACP + H+ + Malonyl-[acyl-carrier protein] → 12-methyl-3-oxo-tridecanoyl-ACP + acyl carrier protein + CO2 in the cytosol. 10-methyl-undecanoyl-ACPmalonyl-[acyl-carrier-protein] C-acyltransferase (decarboxylating), encoded by g.240103.CDS.296 and (g.240103.CDS.1784 or g.240103.CDS.1702).
- 12-methyl-3-oxo-tridecanoyl-ACP + H+ + NADPH ⇌ 12-methyl-3-hydroxy-tridecanoyl-ACP + NADP+ in the cytosol. 12-methyl-3-oxo-tridecanoyl-ACPNADP+ oxidoreductase, encoded by g.240103.CDS.433 or g.240103.CDS.3058 or g.240103.CDS.1850 or g.240103.CDS.3110 or g.240103.CDS.2795 or g.240103.CDS.2157 or g.240103.CDS.500 or g.240103.CDS.942 or g.240103.CDS.2047.
- 12-methyl-trans-tridec-2-enoyl-ACP + H+ + NADH → 12-methyl-tridecanoyl-ACP + NAD+ in the cytosol. 12-methyl-trans-tridec-2-enoyl-ACPNAD+ oxidoreductase (A-specific), encoded by g.240103.CDS.1635.
- 12-methyl-tridecanoyl-ACP + H+ + Malonyl-[acyl-carrier protein] → 14-methyl-3-oxo-pentadecanoyl-ACP + acyl carrier protein + CO2 in the cytosol. 12-methyl-tridecanoyl-ACPmalonyl-[acyl-carrier-protein] C-acyltransferase (decarboxylating), encoded by g.240103.CDS.296 and (g.240103.CDS.1784 or g.240103.CDS.1702).
- 14-methyl-3-oxo-pentadecanoyl-ACP + H+ + NADPH ⇌ 14-methyl-3-hydroxy-pentadecanoyl-ACP + NADP+ in the cytosol. 14-methyl-3-oxo-pentadecanoyl-ACPNADP+ oxidoreductase, encoded by g.240103.CDS.2047 or g.240103.CDS.942 or g.240103.CDS.500 or g.240103.CDS.2157 or g.240103.CDS.3110 or g.240103.CDS.2795 or g.240103.CDS.3058 or g.240103.CDS.1850 or g.240103.CDS.433.
- 14-methyl-trans-pentadec-2-enoyl-ACP + H+ + NADH → 14-methyl-pentadecanoyl-ACP + NAD+ in the cytosol. 14-methyl-trans-pentadec-2-enoyl-ACPNAD+ oxidoreductase (A-specific), encoded by g.240103.CDS.1635.
- 4-methyl-trans-pent-2-enoyl-ACP + H+ + NADH → 4-methyl-pentanoyl-ACP + NAD+ in the cytosol. 4-methyl-trans-pent-2-enoyl-ACPNAD+ oxidoreductase (A-specific), encoded by g.240103.CDS.1635.
- 4-methyl-pentanoyl-ACP + H+ + Malonyl-[acyl-carrier protein] → 6-methyl-3-oxo-heptanoyl-ACP + acyl carrier protein + CO2 in the cytosol. 4-methyl-pentanoyl-ACPmalonyl-[acyl-carrier-protein] C-acyltransferase (decarboxylating), encoded by g.240103.CDS.296 and (g.240103.CDS.1784 or g.240103.CDS.1702).
- 6-methyl-3-oxo-heptanoyl-ACP + H+ + NADPH ⇌ 6-methyl-3-hydroxy-heptanoyl-ACP + NADP+ in the cytosol. 6-methyl-3-oxo-heptanoyl-ACPNADP+ oxidoreductase, encoded by g.240103.CDS.433 or g.240103.CDS.1850 or g.240103.CDS.3058 or g.240103.CDS.2795 or g.240103.CDS.3110 or g.240103.CDS.2157 or g.240103.CDS.500 or g.240103.CDS.942 or g.240103.CDS.2047.
- 6-methyl-trans-hept-2-enoyl-ACP + H+ + NADH → 6-methyl-heptanoyl-ACP + NAD+ in the cytosol. 6-methyl-trans-hept-2-enoyl-ACPNAD+ oxidoreductase (A-specific), encoded by g.240103.CDS.1635.
- 6-methyl-heptanoyl-ACP + H+ + Malonyl-[acyl-carrier protein] → 8-methyl-3-oxo-nonanoyl-ACP + acyl carrier protein + CO2 in the cytosol. 6-methyl-heptanoyl-ACPmalonyl-[acyl-carrier-protein] C-acyltransferase (decarboxylating), encoded by (g.240103.CDS.1784 or g.240103.CDS.1702) and g.240103.CDS.296.
- 8-methyl-3-oxo-nonanoyl-ACP + H+ + NADPH ⇌ 8-methyl-3-hydroxy-nonanoyl-ACP + NADP+ in the cytosol. 8-methyl-3-oxo-nonanoyl-ACPNADP+ oxidoreductase, encoded by g.240103.CDS.3058 or g.240103.CDS.1850 or g.240103.CDS.3110 or g.240103.CDS.2795 or g.240103.CDS.433 or g.240103.CDS.942 or g.240103.CDS.2047 or g.240103.CDS.2157 or g.240103.CDS.500.
- 8-methyl-trans-non-2-enoyl-ACP + H+ + NADH → 8-methyl-nonanoyl-ACP + NAD+ in the cytosol. 8-methyl-trans-non-2-enoyl-ACPNAD+ oxidoreductase (A-specific), encoded by g.240103.CDS.1635.
- 8-methyl-nonanoyl-ACP + H+ + Malonyl-[acyl-carrier protein] → 10-methyl-3-oxo-undecanoyl-ACP + acyl carrier protein + CO2 in the cytosol. 8-methyl-nonanoyl-ACPmalonyl-[acyl-carrier-protein] C-acyltransferase (decarboxylating), encoded by (g.240103.CDS.1702 or g.240103.CDS.1784) and g.240103.CDS.296.
- 10-methyl-3-oxo-undecanoyl-ACP + H+ + NADPH ⇌ 10-methyl-3-hydroxy-undecanoyl-ACP + NADP+ in the cytosol. 10-methyl-3-oxo-undecanoyl-ACPNADP+ oxidoreductase, encoded by g.240103.CDS.500 or g.240103.CDS.2157 or g.240103.CDS.2047 or g.240103.CDS.942 or g.240103.CDS.433 or g.240103.CDS.2795 or g.240103.CDS.3110 or g.240103.CDS.1850 or g.240103.CDS.3058.
- 2-Methylprop-2-enoyl-CoA + H2O → (S)-3-Hydroxyisobutyryl-CoA in the cytosol. 3-hydroxyacyl-CoA dehydratase (3-hydroxyisobutyryl-CoA) (EC 4.2.1.17), encoded by g.240103.CDS.3118 or g.240103.CDS.2063.
- 2-methylcrotonoyl-CoA(4-) + H2O ⇌ (2S,3S)-3-hydroxy-2-methylbutanoyl-CoA(4-) in the cytosol. 2-Methylprop-2-enoyl-CoA (2-Methylbut-2-enoyl-CoA), encoded by (g.240103.CDS.3118 or g.240103.CDS.2063) or g.240103.CDS.410.
- (2S,3S)-3-hydroxy-2-methylbutanoyl-CoA(4-) + NAD+ ⇌ 2-methylacetoacetyl-CoA(4-) + H+ + NADH in the cytosol. 3-hydroxyacyl-CoA dehydrogenase (2-Methylacetoacetyl-CoA) (EC 1.1.1.178, 1.1.1.35), encoded by (g.240103.CDS.410 and g.240103.CDS.410) or g.240103.CDS.410.
- ATP + CoA + tetradecanoate (n-C14:0) ⇌ AMP + Diphosphate + Tetradecanoyl-CoA (n-C14:0CoA) in the cytosol. fatty-acid--CoA ligase (tetradecanoate), encoded by g.240103.CDS.1488.
- ATP + CoA + Hexadecanoate (n-C16:0) ⇌ AMP + Palmitoyl-CoA (n-C16:0CoA) + Diphosphate in the cytosol. fatty-acid--CoA ligase (hexadecanoate) (EC 6.2.1.3), encoded by g.240103.CDS.1488.
- ATP + CoA + Hexadecenoate (n-C16:1) ⇌ AMP + Hexadecenoyl-CoA (n-C16:1CoA) + Diphosphate in the cytosol. Fatty-Acid- Coenzyme A Ligase (Hexadecenoate), encoded by g.240103.CDS.1488.
- ATP + CoA + octadecanoate (n-C18:0) ⇌ AMP + Diphosphate + Stearoyl-CoA (n-C18:0CoA) in the cytosol. fatty-acid--CoA ligase (octadecanoate) (EC 6.2.1.3), encoded by g.240103.CDS.1488.
- ATP + CoA + octadecenoate (n-C18:1) ⇌ AMP + Octadecenoyl-CoA (n-C18:1CoA) + Diphosphate in the cytosol. fatty-acid--CoA ligase (octadecenoate), encoded by g.240103.CDS.1488.
- ATP + CoA + Fatty acid (Anteiso-C15:0) ⇌ fa4coa,Anteiso-C15:0 CoA Anteisopentadecanoyl-CoA + AMP + Diphosphate in the cytosol. fatty-acid--CoA ligase (ANTEISO15), encoded by g.240103.CDS.1488.
- ATP + CoA + Fatty acid (Anteiso-C17:0) ⇌ fa12coa,Anteiso-C17:0 CoA Anteisoheptadecanoyl-CoA + AMP + Diphosphate in the cytosol. fatty-acid--CoA ligase (ANTEISO17), encoded by g.240103.CDS.1488.
- ATP + CoA + Fatty acid (Iso-C14:0) ⇌ AMP + fa1coa,Iso-C14:0 CoA Isotetradecanoyl-CoA + Diphosphate in the cytosol. fatty-acid--CoA ligase (ISO14), encoded by g.240103.CDS.1488.
- ATP + CoA + Fatty acid (Iso-C15:0) ⇌ AMP + fa3coa,Iso-C15:0 CoA Isopentadecanoyl-CoA + Diphosphate in the cytosol. fatty-acid--CoA ligase (ISO15), encoded by g.240103.CDS.1488.
- ATP + CoA + Fatty acid (iso-C16:0) ⇌ AMP + fa6coa,Iso-C16:0 CoA Isohexadecanoyl-CoA + Diphosphate in the cytosol. fatty-acid--CoA ligase (ISO16), encoded by g.240103.CDS.1488.
- ATP + CoA + Fatty acid (Iso-C17:0) ⇌ AMP + fa11coa, Iso-C17:0 CoA Isoheptadecanoyl-CoA + Diphosphate in the cytosol. fatty-acid--CoA ligase (ISO17), encoded by g.240103.CDS.1488.
- Acetoacetyl-CoA + H+ + NADH ⇌ (S)-3-hydroxybutanoyl-CoA(4-) + NAD+ in the cytosol. 3-hydroxyacyl-CoA dehydrogenase (acetoacetyl-CoA) (EC 1.1.1.35), encoded by (g.240103.CDS.410 and g.240103.CDS.410) or g.240103.CDS.410.
- (S)-3-hydroxybutanoyl-CoA(4-) ⇌ crotonoyl-CoA(4-) + H2O in the cytosol. 3-hydroxyacyl-CoA dehydratase (3-hydroxybutanoyl-CoA) (EC 4.2.1.150, 4.2.1.17, 4.2.1.55), encoded by g.240103.CDS.3118 or g.240103.CDS.2063.
- 3-Oxohexanoyl-CoA + H+ + NADH ⇌ (S)-3-Hydroxyhexanoyl-CoA + NAD+ in the cytosol. 3-hydroxyacyl-CoA dehydrogenase (3-oxohexanoyl-CoA) (EC 1.1.1.211, 1.1.1.35), encoded by (g.240103.CDS.410 and g.240103.CDS.410) or g.240103.CDS.410.
- 3-Oxooctanoyl-CoA + H+ + NADH ⇌ (S)-3-Hydroxyoctanoyl-CoA + NAD+ in the cytosol. 3-hydroxyacyl-CoA dehydrogenase (3-oxooctanoyl-CoA) (EC 1.1.1.211, 1.1.1.35), encoded by (g.240103.CDS.410 and g.240103.CDS.410) or g.240103.CDS.410.
- (S)-3-Hydroxyoctanoyl-CoA ⇌ H2O + trans-Oct-2-enoyl-CoA in the cytosol. 3-hydroxyacyl-CoA dehydratase (3-hydroxyoctanoyl-CoA) (EC 4.2.1.17, 4.2.1.74), encoded by g.240103.CDS.2063 or g.240103.CDS.3118.
- 3-Oxodecanoyl-CoA + H+ + NADH ⇌ (S)-3-Hydroxydecanoyl-CoA + NAD+ in the cytosol. 3-hydroxyacyl-CoA dehydrogenase (3-oxodecanoyl-CoA) (EC 1.1.1.211, 1.1.1.35), encoded by (g.240103.CDS.410 and g.240103.CDS.410) or g.240103.CDS.410.
- (S)-3-Hydroxydecanoyl-CoA ⇌ trans-Dec-2-enoyl-CoA + H2O in the cytosol. 3-hydroxyacyl-CoA dehydratase (3-hydroxydecanoyl-CoA) (EC 4.2.1.17, 4.2.1.74), encoded by g.240103.CDS.3118 or g.240103.CDS.2063.
- 3-Oxododecanoyl-CoA + H+ + NADH ⇌ (S)-3-Hydroxydodecanoyl-CoA + NAD+ in the cytosol. 3-hydroxyacyl-CoA dehydrogenase (3-oxododecanoyl-CoA) (EC 1.1.1.211, 1.1.1.35), encoded by (g.240103.CDS.410 and g.240103.CDS.410) or g.240103.CDS.410.
- (S)-3-Hydroxydodecanoyl-CoA ⇌ trans-Dodec-2-enoyl-CoA + H2O in the cytosol. 3-hydroxyacyl-CoA dehydratase (3-hydroxydodecanoyl-CoA) (EC 4.2.1.17, 4.2.1.74), encoded by g.240103.CDS.3118 or g.240103.CDS.2063.
- 3-Oxotetradecanoyl-CoA + H+ + NADH ⇌ (S)-3-Hydroxytetradecanoyl-CoA + NAD+ in the cytosol. 3-hydroxyacyl-CoA dehydrogenase (3-oxotetradecanoyl-CoA) (EC 1.1.1.211, 1.1.1.35), encoded by (g.240103.CDS.410 and g.240103.CDS.410) or g.240103.CDS.410.
- (S)-3-Hydroxytetradecanoyl-CoA ⇌ H2O + trans-Tetradec-2-enoyl-CoA in the cytosol. 3-hydroxyacyl-CoA dehydratase (3-hydroxytetradecanoyl-CoA) (EC 4.2.1.17, 4.2.1.74), encoded by g.240103.CDS.2063 or g.240103.CDS.3118.
- 3-oxopalmitoyl-CoA(4-) + H+ + NADH ⇌ (S)-3-Hydroxyhexadecanoyl-CoA + NAD+ in the cytosol. 3-hydroxyacyl-CoA dehydrogenase (3-oxohexadecanoyl-CoA) (EC 1.1.1.211, 1.1.1.35), encoded by (g.240103.CDS.410 and g.240103.CDS.410) or g.240103.CDS.410.
- (S)-3-Hydroxyhexadecanoyl-CoA ⇌ H2O + trans-Hexadec-2-enoyl-CoA in the cytosol. 3-hydroxyacyl-CoA dehydratase (3-hydroxyhexadecanoyl-CoA) (EC 4.2.1.17, 4.2.1.74), encoded by g.240103.CDS.3118 or g.240103.CDS.2063.
- (3S)-3-Hydroxyadipyl-CoA + NAD+ → H+ + NADH + 3-Oxoadipyl-CoA in the cytosol. 3-hydroxyadipyl-CoA dehydrogenase (NADH) (EC 1.1.1.157, 1.1.1.35), encoded by (g.240103.CDS.410 and g.240103.CDS.410) or g.240103.CDS.410.
- Acetyl-ACP + H+ + Malonyl-[acyl-carrier protein] → acyl carrier protein + Acetoacetyl-ACP + CO2 in the cytosol. beta-ketoacyl-ACP synthase (EC 2.3.1.-, 2.3.1.179, 2.3.1.180), encoded by (g.240103.CDS.296 and (g.240103.CDS.1784 or g.240103.CDS.1702)) or g.240103.CDS.1912.
- Acetoacetyl-ACP + H+ + NADPH ⇌ (3R)-3-Hydroxyacyl-[acyl-carrier protein] + NADP+ in the cytosol. 3-oxoacyl-[acyl-carrier-protein] reductase (n-C4:0) (EC 1.1.1.100), encoded by g.240103.CDS.2157 or g.240103.CDS.500 or g.240103.CDS.2047 or g.240103.CDS.942 or g.240103.CDS.433 or g.240103.CDS.2795 or g.240103.CDS.3110 or g.240103.CDS.1850 or g.240103.CDS.3058.
- (3R)-3-Hydroxyacyl-[acyl-carrier protein] → But-2-enoyl-[acyl-carrier protein] + H2O in the cytosol. 3-hydroxyacyl-[acyl-carrier-protein] dehydratase (n-C4:0) (EC 4.2.1.58), no gene assigned.
- But-2-enoyl-[acyl-carrier protein] + H+ + NADH → Butyryl-ACP (n-C4:0ACP) + NAD+ in the cytosol. enoyl-[acyl-carrier-protein] reductase (NADH) (n-C4:0) (EC 2.3.1.-), encoded by g.240103.CDS.1635.
- Butyryl-ACP (n-C4:0ACP) + H+ + Malonyl-[acyl-carrier protein] → 3-Oxohexanoyl-[acyl-carrier protein] + acyl carrier protein + CO2 in the cytosol. 3-oxoacyl-[acyl-carrier-protein] synthase (n-C6:0) (EC 2.3.1.86), encoded by ((g.240103.CDS.1784 or g.240103.CDS.1702) and g.240103.CDS.296) or g.240103.CDS.1912.
- 3-Oxohexanoyl-[acyl-carrier protein] + H+ + NADPH ⇌ (R)-3-Hydroxyhexanoyl-[acyl-carrier protein] + NADP+ in the cytosol. 3-oxoacyl-[acyl-carrier-protein] reductase (n-C6:0) (EC 1.1.1.100, 2.3.1.-, 2.3.1.85), encoded by g.240103.CDS.2047 or g.240103.CDS.942 or g.240103.CDS.2157 or g.240103.CDS.500 or g.240103.CDS.3110 or g.240103.CDS.2795 or g.240103.CDS.3058 or g.240103.CDS.1850 or g.240103.CDS.433.
- (R)-3-Hydroxyhexanoyl-[acyl-carrier protein] → H2O + trans-Hex-2-enoyl-[acyl-carrier protein] in the cytosol. 3-hydroxyacyl-[acyl-carrier-protein] dehydratase (n-C6:0) (EC 2.3.1.-, 2.3.1.85, 2.3.1.86), no gene assigned.
- H+ + NADH + trans-Hex-2-enoyl-[acyl-carrier protein] → Hexanoyl-ACP (n-C6:0ACP) + NAD+ in the cytosol. enoyl-[acyl-carrier-protein] reductase (NADH) (n-C6:0) (EC 2.3.1.-), encoded by g.240103.CDS.1635.
- H+ + Hexanoyl-ACP (n-C6:0ACP) + Malonyl-[acyl-carrier protein] → 3-Oxooctanoyl-[acyl-carrier protein] + acyl carrier protein + CO2 in the cytosol. 3-oxoacyl-[acyl-carrier-protein] synthase (n-C8:0) (EC 2.3.1.86), encoded by ((g.240103.CDS.1784 or g.240103.CDS.1702) and g.240103.CDS.296) or g.240103.CDS.1912.
- 3-Oxooctanoyl-[acyl-carrier protein] + H+ + NADPH ⇌ (R)-3-Hydroxyoctanoyl-[acyl-carrier protein] + NADP+ in the cytosol. 3-oxoacyl-[acyl-carrier-protein] reductase (n-C8:0) (EC 1.1.1.100, 2.3.1.-, 2.3.1.85), encoded by g.240103.CDS.942 or g.240103.CDS.2047 or g.240103.CDS.500 or g.240103.CDS.2157 or g.240103.CDS.1850 or g.240103.CDS.3058 or g.240103.CDS.2795 or g.240103.CDS.3110 or g.240103.CDS.433.
- (R)-3-Hydroxyoctanoyl-[acyl-carrier protein] → H2O + trans-Oct-2-enoyl-[acyl-carrier protein] in the cytosol. 3-hydroxyacyl-[acyl-carrier-protein] dehydratase (n-C8:0) (EC 2.3.1.-, 2.3.1.85, 2.3.1.86), no gene assigned.
- H+ + NADH + trans-Oct-2-enoyl-[acyl-carrier protein] → NAD+ + Octanoyl-ACP (n-C8:0ACP) in the cytosol. enoyl-[acyl-carrier-protein] reductase (NADH) (n-C8:0) (EC 2.3.1.-), encoded by g.240103.CDS.1635.
- H+ + Malonyl-[acyl-carrier protein] + Octanoyl-ACP (n-C8:0ACP) → 3-Oxodecanoyl-[acyl-carrier protein] + acyl carrier protein + CO2 in the cytosol. 3-oxoacyl-[acyl-carrier-protein] synthase (n-C10:0) (EC 2.3.1.86), encoded by (g.240103.CDS.296 and (g.240103.CDS.1702 or g.240103.CDS.1784)) or g.240103.CDS.1912.
- 3-Oxodecanoyl-[acyl-carrier protein] + H+ + NADPH ⇌ (R)-3-Hydroxydecanoyl-[acyl-carrier protein] + NADP+ in the cytosol. 3-oxoacyl-[acyl-carrier-protein] reductase (n-C10:0) (EC 1.1.1.100, 2.3.1.-, 2.3.1.85), encoded by g.240103.CDS.2795 or g.240103.CDS.3110 or g.240103.CDS.1850 or g.240103.CDS.3058 or g.240103.CDS.433 or g.240103.CDS.2047 or g.240103.CDS.942 or g.240103.CDS.2157 or g.240103.CDS.500.
- (R)-3-Hydroxydecanoyl-[acyl-carrier protein] → H2O + trans-Dec-2-enoyl-[acyl-carrier protein] in the cytosol. 3-hydroxyacyl-[acyl-carrier-protein] dehydratase (n-C10:0) (EC 2.3.1.-, 2.3.1.85, 2.3.1.86), no gene assigned.
- H+ + NADH + trans-Dec-2-enoyl-[acyl-carrier protein] → Decanoyl-ACP (n-C10:0ACP) + NAD+ in the cytosol. enoyl-[acyl-carrier-protein] reductase (NADH) (n-C10:0) (EC 2.3.1.-), encoded by g.240103.CDS.1635.
- Decanoyl-ACP (n-C10:0ACP) + H+ + Malonyl-[acyl-carrier protein] → 3-Oxododecanoyl-[acyl-carrier protein] + acyl carrier protein + CO2 in the cytosol. 3-oxoacyl-[acyl-carrier-protein] synthase (n-C12:0) (EC 2.3.1.86), encoded by ((g.240103.CDS.1702 or g.240103.CDS.1784) and g.240103.CDS.296) or g.240103.CDS.1912.
- 3-Oxododecanoyl-[acyl-carrier protein] + H+ + NADPH ⇌ (R)-3-Hydroxydodecanoyl-[acyl-carrier protein] + NADP+ in the cytosol. 3-oxoacyl-[acyl-carrier-protein] reductase (n-C12:0) (EC 1.1.1.100, 2.3.1.-, 2.3.1.85), encoded by g.240103.CDS.433 or g.240103.CDS.1850 or g.240103.CDS.3058 or g.240103.CDS.2795 or g.240103.CDS.3110 or g.240103.CDS.2157 or g.240103.CDS.500 or g.240103.CDS.942 or g.240103.CDS.2047.
- (R)-3-Hydroxydodecanoyl-[acyl-carrier protein] → H2O + trans-Dodec-2-enoyl-[acyl-carrier protein] in the cytosol. 3-hydroxyacyl-[acyl-carrier-protein] dehydratase (n-C12:0) (EC 2.3.1.-, 2.3.1.85, 2.3.1.86), no gene assigned.
- H+ + NADH + trans-Dodec-2-enoyl-[acyl-carrier protein] → Dodecanoyl-ACP (n-C12:0ACP) + NAD+ in the cytosol. enoyl-[acyl-carrier-protein] reductase (NADH) (n-C12:0) (EC 2.3.1.-), encoded by g.240103.CDS.1635.
- Dodecanoyl-ACP (n-C12:0ACP) + H+ + Malonyl-[acyl-carrier protein] → 3-Oxotetradecanoyl-[acyl-carrier protein] + acyl carrier protein + CO2 in the cytosol. 3-oxoacyl-[acyl-carrier-protein] synthase (n-C14:0) (EC 2.3.1.86), encoded by ((g.240103.CDS.1784 or g.240103.CDS.1702) and g.240103.CDS.296) or g.240103.CDS.1912.
- 3-Oxotetradecanoyl-[acyl-carrier protein] + H+ + NADPH ⇌ (R)-3-Hydroxytetradecanoyl-[acyl-carrier protein] + NADP+ in the cytosol. 3-oxoacyl-[acyl-carrier-protein] reductase (n-C14:0) (EC 1.1.1.100, 2.3.1.-, 2.3.1.85), encoded by g.240103.CDS.2047 or g.240103.CDS.942 or g.240103.CDS.2157 or g.240103.CDS.500 or g.240103.CDS.2795 or g.240103.CDS.3110 or g.240103.CDS.1850 or g.240103.CDS.3058 or g.240103.CDS.433.
- (R)-3-Hydroxytetradecanoyl-[acyl-carrier protein] → H2O + trans-Tetradec-2-enoyl-[acyl-carrier protein] in the cytosol. 3-hydroxyacyl-[acyl-carrier-protein] dehydratase (n-C14:0) (EC 2.3.1.-, 2.3.1.85, 2.3.1.86), no gene assigned.
- H+ + NADH + trans-Tetradec-2-enoyl-[acyl-carrier protein] → Myristoyl-ACP (n-C14:0ACP) + NAD+ in the cytosol. enoyl-[acyl-carrier-protein] reductase (NADH) (n-C14:0) (EC 2.3.1.-), encoded by g.240103.CDS.1635.
- H+ + Malonyl-[acyl-carrier protein] + Myristoyl-ACP (n-C14:0ACP) → 3-Oxohexadecanoyl-[acyl-carrier protein] + acyl carrier protein + CO2 in the cytosol. 3-oxoacyl-[acyl-carrier-protein] synthase (n-C16:0) (EC 2.3.1.86), encoded by (g.240103.CDS.296 and (g.240103.CDS.1702 or g.240103.CDS.1784)) or g.240103.CDS.1912.
- 3-Oxohexadecanoyl-[acyl-carrier protein] + H+ + NADPH ⇌ R-3-hydroxypalmitoyl-[acyl-carrier protein] + NADP+ in the cytosol. 3-oxoacyl-[acyl-carrier-protein] reductase (n-C16:0) (EC 1.1.1.100, 2.3.1.-, 2.3.1.85), encoded by g.240103.CDS.433 or g.240103.CDS.1850 or g.240103.CDS.3058 or g.240103.CDS.2795 or g.240103.CDS.3110 or g.240103.CDS.2157 or g.240103.CDS.500 or g.240103.CDS.942 or g.240103.CDS.2047.
- R-3-hydroxypalmitoyl-[acyl-carrier protein] → H2O + trans-Hexadec-2-enoyl-[acyl-carrier protein] in the cytosol. 3-hydroxyacyl-[acyl-carrier-protein] dehydratase (n-C16:0) (EC 2.3.1.-, 2.3.1.85, 2.3.1.86), no gene assigned.
- H+ + NADH + trans-Hexadec-2-enoyl-[acyl-carrier protein] → NAD+ + Palmitoyl-ACP (n-C16:0ACP) in the cytosol. enoyl-[acyl-carrier-protein] reductase (NADH) (n-C16:0) (EC 1.3.1.9), encoded by g.240103.CDS.1635.
- H+ + Malonyl-[acyl-carrier protein] + Palmitoyl-ACP (n-C16:0ACP) → 3-Oxooctadecanoyl-[acyl-carrier protein] + acyl carrier protein + CO2 in the cytosol. 3-oxoacyl-[acyl-carrier-protein] synthase (n-C18:0) (EC 2.3.1.41), encoded by g.240103.CDS.296 and (g.240103.CDS.1702 or g.240103.CDS.1784).
- 3-Oxooctadecanoyl-[acyl-carrier protein] + H+ + NADPH ⇌ (R)-3-Hydroxyoctadecanoyl-[acyl-carrier protein] + NADP+ in the cytosol. 3-oxoacyl-[acyl-carrier-protein] reductase (n-C18:0) (EC 1.1.1.100), encoded by g.240103.CDS.942 or g.240103.CDS.2047 or g.240103.CDS.2157 or g.240103.CDS.500 or g.240103.CDS.3058 or g.240103.CDS.1850 or g.240103.CDS.3110 or g.240103.CDS.2795 or g.240103.CDS.433.
- (R)-3-Hydroxyoctadecanoyl-[acyl-carrier protein] → H2O + trans-octadec-2-enoyl-[acyl-carrier protein] in the cytosol. 3-hydroxyacyl-[acyl-carrier-protein] dehydratase (n-C18:0) (EC 2.3.1.-, 4.2.1.-, 4.2.1.61), no gene assigned.
- H+ + NADH + trans-octadec-2-enoyl-[acyl-carrier protein] → NAD+ + Octadecanoyl-ACP (n-C18:0ACP) in the cytosol. enoyl-[acyl-carrier-protein] reductase (NADH) (n-C18:0) (EC 1.3.1.9), encoded by g.240103.CDS.1635.
- 2 H+ + Malonyl-[acyl-carrier protein] + Myristoyl-ACP (n-C14:0ACP) + NADPH → R-3-hydroxypalmitoyl-[acyl-carrier protein] + acyl carrier protein + CO2 + NADP+ in the cytosol. 3-hydroxy-palmetoyl-ACP synthesis, no gene assigned.